Cardiolipin Biosynthesis CL(i-12:0/16:0/i-18:0/i-18:0) (SMP0315273)

Organism: Mus musculus
Category: Metabolite Pathway / Metabolic

Reactions among these elements:
1. Dihydroxyacetone phosphate + NADH => Glycerol 3-phosphate + NAD; enzyme: Glycerol-3-phosphate dehydrogenase [NAD(+)], cytoplasmic (Gpd1)
2. Isododecanoyl-CoA + Glycerol 3-phosphate => Coenzyme A + LysoPA(i-12:0/0:0); enzyme: Glycerol-3-phosphate acyltransferase

Proteins:
Glycerol-3-phosphate dehydrogenase [NAD(+)], cytoplasmic (Gpd1, P13707); Glycerol-3-phosphate dehydrogenase [NAD(+)], cytoplasmic (Gpd1, Q5DTS5); 1-Acyl-sn-glycerol-3-phosphate acyltransferase epsilon (Agpat5, Q9D1E8); 1-acyl-sn-glycerol-3-phosphate acyltransferase epsilon (Agpat5, Q8CGN6); Phosphatidate cytidylyltransferase 2 (Cds2, Q99L43); Phosphatidate cytidylyltransferase 2 (Cds2, Q6NSU1); CDP-diacylglycerol--glycerol-3-phosphate 3-phosphatidyltransferase, mitochondrial (Pgs1, Q8BHF7); CDP-diacylglycerol--glycerol-3-phosphate 3-phosphatidyltransferase, mitochondrial (Pgs1, Q8R4R7); Phosphatidylglycerophosphatase and protein-tyrosine phosphatase 1 (Ptpmt1, Q66GT5); Phosphatidylglycerophosphatase and protein-tyrosine phosphatase 1 (Ptpmt1, Q9D622); Glycerol-3-phosphate acyltransferase; Cardiolipin synthase

Genes in the diagram:
Gpam, Crls1

Metabolites:
CDP-DG(i-18:0/i-18:0); Coenzyme A; Cytidine monophosphate; Cytidine triphosphate; Dihydroxyacetone phosphate; Glycerol 3-phosphate; Hydrogen Ion; Isododecanoyl-CoA; LysoPA(i-12:0/0:0); NAD; NADH; PG(16:0/16:0); Phosphate; Pyrophosphate; Water

Summary:
Cardiolipin (CL) is an important component of the inner mitochondrial membrane where it constitutes about 20% of the total lipid composition. It is essential for the optimal function of numerous enzymes that are involved in mitochondrial energy metabolism (Wikipedia). Cardiolipin biosynthesis occurs mainly in the mitochondria, but there also exists an alternative synthesis route for CDP-diacylglycerol that takes place in the endoplasmic reticulum. This second route may supplement this pathway. All membrane-localized enzymes are coloured dark green in the image. First, dihydroxyacetone phosphate (or glycerone phosphate) from glycolysis is used by the cytosolic enzyme glycerol-3-phosphate dehydrogenase [NAD(+)] to synthesize sn-glycerol 3-phosphate. Second, the mitochondrial outer membrane enzyme glycerol-3-phosphate acyltransferase esterifies an acyl-group to the sn-1 position of sn-glycerol 3-phosphate to form 1-acyl-sn-glycerol 3-phosphate (lysophosphatidic acid or LPA). Third, the enzyme 1-acyl-sn-glycerol-3-phosphate acyltransferase converts LPA into phosphatidic acid (PA or 1,2-diacyl-sn-glycerol 3-phosphate) by esterifying an acyl-group to the sn-2 position of the glycerol backbone. PA is then transferred to the inner mitochondrial membrane to continue cardiolipin synthesis. Fourth, magnesium-dependent phosphatidate cytidylyltransferase catalyzes the conversion of PA into CDP-diacylglycerol. Fifth, CDP-diacylglycerol--glycerol-3-phosphate 3-phosphatidyltransferase synthesizes phosphatidylglycerophosphate (PGP). Sixth, phosphatidylglycerophosphatase and protein-tyrosine phosphatase dephosphorylates PGP to form phosphatidylglycerol (PG). Last, cardiolipin synthase catalyzes the synthesis of cardiolipin by transferring a phosphatidyl group from a second CDP-diacylglycerol to PG. It requires a divalent metal cation cofactor.

References:
PMID 3027100, PMID 3755721, PMID 3015943, PMID 1721057, PMID 16682971, PMID 16141072